MegaModel for ASV00125;seqs=240088;samples=1074 from 3 members (ModelSEED/MicrobiomeNotebooks): Nucleotide Salvage Pathway
Organism: an organism or community that the file does not name
47 reactions and 33 genes.
The model file names no subsystems; reactions are grouped by the subsystem or pathway that their identifiers have in BiGG, VMH, KEGG or MetaCyc, so a group may be only a fragment of its pathway.

1. Adenylate Kinase (ADK1), EC 2.7.4.3
   AMP + ATP ⇌ 2 ADP  (cytosol)
   Genes: ASJ35_RS08915
   Rhea 12976; KEGG R00127; MetaNetX MNXR95450

2. ADPribose Diphosphatase (ADPRDP), EC 3.6.1.13
   ADPribose + H2O → alpha-D-Ribose 5-phosphate + AMP + 2 H+  (cytosol)
   Genes: ASJ35_RS10570
   MetaNetX MNXR95480

3. Cytidine Deaminase (CYTD), EC 3.5.4.5
   Cytidine + H2O + H+ → Uridine + Ammonium  (cytosol)
   Genes: ASJ35_RS07135 or ASJ35_RS11490 or ASJ35_RS11915
   Rhea 16072; KEGG R01878; MetaNetX MNXR97039

4. Pyrimidine-Nucleoside Phosphorylase (Uracil) (PYNP2r), EC 2.4.2.2, 2.4.2.3
   phosphate + Uridine ⇌ alpha-D-Ribose 1-phosphate + uracil  (cytosol)
   Genes: ASJ35_RS01940 or ASJ35_RS19385 or ASJ35_RS00970 or ASJ35_RS06880 or ASJ35_RS00975
   Rhea 24391; KEGG R01876; MetaNetX MNXR103377

5. Purine-Nucleoside Phosphorylase (Adenosine) (PUNP1), EC 2.4.2.1
   Adenosine + phosphate ⇌ Adenine + alpha-D-Ribose 1-phosphate  (cytosol)
   Genes: ASJ35_RS03465
   Rhea 27645; KEGG R01561; MetaNetX MNXR103343

6. adenine deaminase (ADD), EC 3.5.4.2
   Adenine + H2O + H+ → Hypoxanthine + Ammonium  (cytosol)
   Genes: ASJ35_RS15870
   Rhea 23691; KEGG R01244; MetaNetX MNXR95443

7. Hypoxanthine Phosphoribosyltransferase (Hypoxanthine) (HXPRT), EC 2.4.2.8
   Hypoxanthine + 5-Phospho-alpha-D-ribose 1-diphosphate → IMP + Diphosphate  (cytosol)
   Genes: ASJ35_RS10225
   Rhea 17976; KEGG R01132; MetaNetX MNXR100752

8. Purine-Nucleoside Phosphorylase (Inosine) (PUNP5), EC 2.4.2.1, 2.4.2.15
   Inosine + phosphate ⇌ Hypoxanthine + alpha-D-Ribose 1-phosphate  (cytosol)
   Genes: ASJ35_RS03465
   Rhea 27649; KEGG R01863; MetaNetX MNXR103347

9. Purine-Nucleoside Phosphorylase (Deoxyinosine) (PUNP6), EC 2.4.2.1, 2.4.2.4
   Deoxyinosine + phosphate ⇌ 2-Deoxy-D-ribose 1-phosphate + Hypoxanthine  (cytosol)
   Genes: ASJ35_RS03465
   Rhea 27753; KEGG R02748; MetaNetX MNXR103348

10. Deoxyuridine Phosphorylase (DURIPP), EC 2.4.2.1, 2.4.2.2, 2.4.2.3, 2.4.2.4
   Deoxyuridine + phosphate ⇌ 2-Deoxy-D-ribose 1-phosphate + uracil  (cytosol)
   Genes: ASJ35_RS03465 or ASJ35_RS01940
   Rhea 22827; KEGG R02484; MetaNetX MNXR97818

11. Purine-Nucleoside Phosphorylase (Deoxyadenosine) (PUNP2), EC 2.4.2.1
   2-deoxyadenosine + phosphate ⇌ 2-Deoxy-D-ribose 1-phosphate + Adenine  (cytosol)
   Genes: ASJ35_RS03465
   Rhea 27745; KEGG R02557; MetaNetX MNXR103344

12. Purine-Nucleoside Phosphorylase (Deoxyguanosine) (PUNP4), EC 2.4.2.1, 2.4.2.4
   Deoxyguanosine + phosphate ⇌ 2-Deoxy-D-ribose 1-phosphate + Guanine  (cytosol)
   Genes: ASJ35_RS03465
   Rhea 27741; KEGG R01969; MetaNetX MNXR103346

13. Guanine Phosphoribosyltransferase (GUAPRT), EC 2.4.2.22, 2.4.2.7, 2.4.2.8
   Guanine + 5-Phospho-alpha-D-ribose 1-diphosphate → GMP + Diphosphate  (cytosol)
   Genes: ASJ35_RS10225
   Rhea 25427; KEGG R01229; MetaNetX MNXR100409

14. Guanylate Kinase (GMP:ATP) (GK1), EC 2.7.4.8
   ATP + GMP ⇌ ADP + GDP  (cytosol)
   Genes: ASJ35_RS15345
   Rhea 20783; KEGG R00332; MetaNetX MNXR100144

15. Purine-Nucleoside Phosphorylase (Guanosine) (PUNP3), EC 2.4.2.1, 2.4.2.15
   Guanosine + phosphate ⇌ Guanine + alpha-D-Ribose 1-phosphate  (cytosol)
   Genes: ASJ35_RS03465
   Rhea 13236; KEGG R02147; MetaNetX MNXR103345

16. Purine-Nucleoside Phosphorylase (Xanthosine) (PUNP7), EC 2.4.2.-, 2.4.2.1
   xanthosine + phosphate ⇌ Xanthine + alpha-D-Ribose 1-phosphate  (cytosol)
   Genes: ASJ35_RS03465
   Rhea 27641; KEGG R02297; MetaNetX MNXR103349

17. Adenine Phosphoribosyltransferase (ADPT), EC 2.4.2.7, 2.4.2.8
   5-Phospho-alpha-D-ribose 1-diphosphate + Adenine → AMP + Diphosphate  (cytosol)
   Genes: ASJ35_RS01200 or ASJ35_RS03860
   Rhea 16612; KEGG R00190; MetaNetX MNXR95482

18. uracil phosphoribosyltransferase (UPPRT), EC 2.4.2.9
   5-Phospho-alpha-D-ribose 1-diphosphate + uracil → Diphosphate + UMP  (cytosol)
   Genes: ASJ35_RS04145 and unknown gene
   KEGG R00966; MetaNetX MNXR105142

19. UMP Kinase (UMPK), EC 2.7.4.14, 2.7.4.22, 2.7.4.4
   ATP + UMP ⇌ ADP + UDP  (cytosol)
   KEGG R00158; MetaNetX MNXR105118

20. Uridine Kinase (ATP:Uridine) (URIK1), EC 2.7.1.213, 2.7.1.48
   ATP + Uridine → ADP + H+ + UMP  (cytosol)
   Genes: ASJ35_RS16075 or ASJ35_RS03305 or ASJ35_RS07250
   KEGG R00964; MetaNetX MNXR105162

21. uridine kinase (GTP:Uridine) (URIK2), EC 2.7.1.48
   GTP + Uridine → GDP + H+ + UMP  (cytosol)
   Genes: ASJ35_RS16075 or ASJ35_RS03305 or ASJ35_RS07250
   KEGG R00968; MetaNetX MNXR105163

22. ATPcytidine 5-Phosphotransferase (CYTDK1), EC 2.7.1.213, 2.7.1.48
   ATP + Cytidine → ADP + CMP + H+  (cytosol)
   Genes: ASJ35_RS16075 or ASJ35_RS07250 or ASJ35_RS03305
   Rhea 24677; KEGG R00513; MetaNetX MNXR97041

23. cytidine kinase (GTP) (CYTDK2), EC 2.7.1.213, 2.7.1.48
   Cytidine + GTP → CMP + GDP + H+  (cytosol)
   Genes: ASJ35_RS16075 or ASJ35_RS03305 or ASJ35_RS07250
   Rhea 28165; KEGG R00517; MetaNetX MNXR97042

24. Cytidylate Kinase (CMP) (CYTK1), EC 2.7.4.14, 2.7.4.25
   ATP + CMP ⇌ CDP + ADP  (cytosol)
   Genes: ASJ35_RS04500 or ASJ35_RS11640 or ASJ35_RS11805 or ASJ35_RS11440
   Rhea 11603; KEGG R00512; MetaNetX MNXR97047

25. Nucleoside-Diphosphate Kinase (ATP:CDP) (NDPK3), EC 2.7.4.6
   ATP + CDP ⇌ ADP + CTP  (cytosol)
   Rhea 25240; KEGG R00570; MetaNetX MNXR101936

26. ribonucleoside-triphosphate reductase (CTP) (RNTR3), EC 1.17.4.2
   CTP + Reduced thioredoxin → dCTP + H2O + Oxidized thioredoxin  (cytosol)
   Genes: ASJ35_RS15695
   KEGG R02022; MetaNetX MNXR104076

27. Ribonucleoside-Diphosphate Reductase (CDP) (RNDR3), EC 1.17.4.1
   CDP + Reduced thioredoxin → dCDP + H2O + Oxidized thioredoxin  (cytosol)
   Genes: ASJ35_RS06500 or ASJ35_RS06505
   KEGG R02024; MetaNetX MNXR104064

28. Cytidylate Kinase (dCMP) (CYTK2), EC 2.7.4.13, 2.7.4.14, 2.7.4.25
   dCMP + ATP ⇌ dCDP + ADP  (cytosol)
   Genes: ASJ35_RS11640 or ASJ35_RS11805 or ASJ35_RS04500 or ASJ35_RS11440
   Rhea 25097; KEGG R01665; MetaNetX MNXR97053

29. Deoxycytidine Deaminase (DCYTD), EC 3.5.4.5
   Deoxycytidine + H2O + H+ → Deoxyuridine + Ammonium  (cytosol)
   Genes: ASJ35_RS07135 or ASJ35_RS11490 or ASJ35_RS11915
   Rhea 13436; KEGG R02485; MetaNetX MNXR97207

30. Deoxyuridine Kinase (ATP:Deoxyuridine) (DURIK1), EC 2.7.1.145, 2.7.1.21
   ATP + Deoxyuridine → ADP + dUMP + H+  (cytosol)
   Genes: ASJ35_RS11040
   Rhea 28209; KEGG R02099; MetaNetX MNXR97817

31. Thymidylate Synthase (TMDS), EC 2.1.1.45
   dUMP + 5,10-Methylenetetrahydrofolate → 7,8-Dihydrofolate + dTMP  (cytosol)
   KEGG R02101; MetaNetX MNXR104889

32. DTMP Kinase (DTMPK), EC 2.7.4.12, 2.7.4.13, 2.7.4.9
   dTMP + ATP → dTDP + ADP  (cytosol)
   Genes: ASJ35_RS00090
   Rhea 13520; KEGG R02094; MetaNetX MNXR97804

33. Nucleoside-Diphosphate Kinase (ATP:dTDP) (NDPK4), EC 2.7.4.6
   ATP + dTDP ⇌ ADP + dTTP  (cytosol)
   Rhea 27685; KEGG R02093; MetaNetX MNXR101937

34. Deoxyguanylate Kinase (dGMP:ATP) (DGK1), EC 2.7.4.12, 2.7.4.13, 2.7.4.8
   dGMP + ATP ⇌ dGDP + ADP  (cytosol)
   Genes: ASJ35_RS15345
   Rhea 12700; KEGG R02090; MetaNetX MNXR97320

35. Nucleoside-Diphosphate Kinase (ATP:GDP) (NDPK1), EC 2.7.4.6
   ATP + GDP ⇌ ADP + GTP  (cytosol)
   Rhea 27689; KEGG R00330; MetaNetX MNXR96119

36. Nucleoside-Diphosphate Kinase (ATP:UDP) (NDPK2), EC 2.7.4.6
   ATP + UDP ⇌ ADP + UTP  (cytosol)
   Rhea 25101; KEGG R00156; MetaNetX MNXR101935

37. ribonucleoside-triphosphate reductase (UTP) (RNTR4), EC 1.17.4.2
   Reduced thioredoxin + UTP → dUTP + H2O + Oxidized thioredoxin  (cytosol)
   Genes: ASJ35_RS15695
   KEGG R02023; MetaNetX MNXR104079

38. DUTP Diphosphatase (DUTPDP), EC 3.6.1.-, 3.6.1.23, 3.6.1.9
   dUTP + H2O → dUMP + H+ + Diphosphate  (cytosol)
   Genes: ASJ35_RS08250
   Rhea 10251; KEGG R02100; MetaNetX MNXR97822

39. Nicotinate-Nucleotide Adenylyltransferase (NNATr), EC 2.7.7.1, 2.7.7.18
   ATP + H+ + Nicotinate D-ribonucleotide → Deamino-NAD+ + Diphosphate  (cytosol)
   Genes: ASJ35_RS06235
   Rhea 22863; KEGG R03005; MetaNetX MNXR101978

40. Ribonucleoside-Diphosphate Reductase (ADP) (RNDR1), EC 1.17.4.1
   ADP + Reduced thioredoxin → dADP + H2O + Oxidized thioredoxin  (cytosol)
   Genes: ASJ35_RS06500 or ASJ35_RS06505
   KEGG R02017; MetaNetX MNXR104060

41. Ribonucleoside-Diphosphate Reductase (GDP) (RNDR2), EC 1.17.4.1
   GDP + Reduced thioredoxin → dGDP + H2O + Oxidized thioredoxin  (cytosol)
   Genes: ASJ35_RS06500 or ASJ35_RS06505
   KEGG R02019; MetaNetX MNXR104062

42. Ribonucleoside-Diphosphate Reductase (UDP) (RNDR4), EC 1.17.4.1
   Reduced thioredoxin + UDP → dUDP + H2O + Oxidized thioredoxin  (cytosol)
   Genes: ASJ35_RS06500 or ASJ35_RS06505
   KEGG R02018; MetaNetX MNXR104066

43. ribonucleoside-triphosphate reductase (ATP) (RNTR1), EC 1.17.4.2
   ATP + Reduced thioredoxin → dATP + H2O + Oxidized thioredoxin  (cytosol)
   Genes: ASJ35_RS15695
   KEGG R02014; MetaNetX MNXR104070

44. ribonucleoside-triphosphate reductase (GTP) (RNTR2), EC 1.17.4.2
   GTP + Reduced thioredoxin → dGTP + H2O + Oxidized thioredoxin  (cytosol)
   Genes: ASJ35_RS15695
   KEGG R02020; MetaNetX MNXR104073

45. Nucleoside triphosphate tripolyhydrolase (NTPTP1), EC 3.1.5.1
   dGTP + H2O → Deoxyguanosine + triphosphate(5-)  (cytosol)
   Genes: ASJ35_RS07025
   MetaNetX MNXR69563

46. Thymidine Kinase (ATP:Thymidine) (TMDK1), EC 2.7.1.145, 2.7.1.21
   Thymidine + ATP → ADP + dTMP + H+  (cytosol)
   Genes: ASJ35_RS11040
   KEGG R01567; MetaNetX MNXR104885

47. Adenylate Cyclase (ADNCYC), EC 4.6.1.1
   ATP → 3,5-cyclic AMP(1-) + Diphosphate  (cytosol)
   Genes: TQ39_RS09595 or TQ39_RS09595
   Rhea 15392; KEGG R00089; MetaNetX MNXR95444

Genes: ASJ35_RS15870, ASJ35_RS08915, ASJ35_RS10570, ASJ35_RS01200, ASJ35_RS03860, ASJ35_RS07135, ASJ35_RS11490, ASJ35_RS11915, ASJ35_RS16075, ASJ35_RS07250, ASJ35_RS03305, ASJ35_RS04500, ASJ35_RS11640, ASJ35_RS11805, ASJ35_RS11440, ASJ35_RS15345, ASJ35_RS00090, ASJ35_RS11040, ASJ35_RS03465, ASJ35_RS01940, ASJ35_RS08250, ASJ35_RS10225, ASJ35_RS06235, ASJ35_RS07025, ASJ35_RS19385, ASJ35_RS00970, ASJ35_RS06880, ASJ35_RS00975, ASJ35_RS06500, ASJ35_RS06505, ASJ35_RS15695, ASJ35_RS04145, TQ39_RS09595